Cardiolipin Biosynthesis CL(18:1(9Z)/18:2(9Z,11Z)/16:1(9Z)/16:0) (SMP0652911)

Organism: Rattus norvegicus
Category: Metabolite Pathway / Metabolic
Propagated by homology from SMP0214736

Summary:
Cardiolipin (CL) is an important component of the inner mitochondrial membrane where it constitutes about 20% of the total lipid composition. It is essential for the optimal function of numerous enzymes that are involved in mitochondrial energy metabolism (Wikipedia). Cardiolipin biosynthesis occurs mainly in the mitochondria, but there also exists an alternative synthesis route for CDP-diacylglycerol that takes place in the endoplasmic reticulum. This second route may supplement this pathway. All membrane-localized enzymes are coloured dark green in the image. First, dihydroxyacetone phosphate (or glycerone phosphate) from glycolysis is used by the cytosolic enzyme glycerol-3-phosphate dehydrogenase [NAD(+)] to synthesize sn-glycerol 3-phosphate. Second, the mitochondrial outer membrane enzyme glycerol-3-phosphate acyltransferase esterifies an acyl-group to the sn-1 position of sn-glycerol 3-phosphate to form 1-acyl-sn-glycerol 3-phosphate (lysophosphatidic acid or LPA). Third, the enzyme 1-acyl-sn-glycerol-3-phosphate acyltransferase converts LPA into phosphatidic acid (PA or 1,2-diacyl-sn-glycerol 3-phosphate) by esterifying an acyl-group to the sn-2 position of the glycerol backbone. PA is then transferred to the inner mitochondrial membrane to continue cardiolipin synthesis. Fourth, magnesium-dependent phosphatidate cytidylyltransferase catalyzes the conversion of PA into CDP-diacylglycerol. Fifth, CDP-diacylglycerol--glycerol-3-phosphate 3-phosphatidyltransferase synthesizes phosphatidylglycerophosphate (PGP). Sixth, phosphatidylglycerophosphatase and protein-tyrosine phosphatase dephosphorylates PGP to form phosphatidylglycerol (PG). Last, cardiolipin synthase catalyzes the synthesis of cardiolipin by transferring a phosphatidyl group from a second CDP-diacylglycerol to PG. It requires a divalent metal cation cofactor.

References:
PMID 15057822, PMID 22673903, PMID 15489334, PMID 15632090